# Exopolysaccharide biosynthesis - Tardiphaga sp. vice278
KEGG pathway tarc00543
Organism: Tardiphaga sp. vice278 (Prokaryotes > Bacteria > Alphaproteobacteria > Tardiphaga)
Genes are placed on KEGG's reference pathway by orthology. The organism may not use every step.
Only part of this genome's gene assignments is listed here.
Class: Metabolism > Glycan biosynthesis and metabolism

## Genes
* cysE (FNL53_18575): serine O-acetyltransferase [K00640; EC 2.3.1.30]
